One subsystem of 121 (SBRG/bigg_models), a genome-scale metabolic model of an organism or community that the file does not name: 14 reactions and 13 genes.

1. S-adenosylhomocysteine nucleosidase, EC 3.2.2.9
   H2O + S-Adenosyl-L-homocysteine => Adenine + S-Ribosyl-L-homocysteine  (cytosol)
   Genes: E2348C_0166

2. S-ribosylhomocysteine cleavage enzyme, EC 4.4.1.21
   S-Ribosyl-L-homocysteine => 4,5-dihydroxy-2,3-pentanedione + L-Homocysteine  (cytosol)
   Genes: E2348C_2955

3. 4,5-dihydroxy-2,3-pentanedione cyclization (spontaneous)
   4,5-dihydroxy-2,3-pentanedione => (2R,4S)-2-methyl-2,4-dihydroxydihydrofuran-3-one  (cytosol)
   Genes: none (spontaneous)

4. (2R,4S)-2-methyl-2,3,3,4-tetrahydroxytetrahydrofuran synthesis (spontaneous)
   (2R,4S)-2-methyl-2,4-dihydroxydihydrofuran-3-one + H2O => (2R,4S)-2-methyl-2,3,3,4-tetrahydroxytetrahydrofuran  (cytosol)
   Genes: none (spontaneous)

5. 4,5-dihydroxy-2,3-pentanedione cyclization (spontaneous)
   4,5-dihydroxy-2,3-pentanedione => H2O + 4-hydroxy-5-methyl-3-2H-furanone  (cytosol)
   Genes: none (spontaneous)

6. Methionine synthase, EC 2.1.1.13
   L-Homocysteine + 5-Methyltetrahydrofolate => H+ + 5,6,7,8-Tetrahydrofolate + L-Methionine  (cytosol)
   Genes: E2348C_4321 or E2348C_4130

7. Methionine adenosyltransferase, EC 2.5.1.6
   ATP + L-Methionine + H2O => S-Adenosyl-L-methionine + Diphosphate + Phosphate  (cytosol)
   Genes: E2348C_3195

8. Methionine oxidation (spontaneous)
   Hydrogen peroxide + L-Methionine => H2O + L-Methionine Sulfoxide  (cytosol)
   Genes: none (spontaneous)

9. L-methionine-S-oxide reductase, EC 1.8.4.13, 1.8.4.14
   L-Methionine Sulfoxide + Reduced thioredoxin => H2O + Oxidized thioredoxin + L-Methionine  (cytosol)
   Genes: (E2348C_4549 and E2348C_2859) or (E2348C_4549 and E2348C_4081)

10. Methionine oxidation 2 (spontaneous)
   Hydrogen peroxide + L-Methionine => H2O + L-methionine-R-sulfoxide  (cytosol)
   Genes: none (spontaneous)

11. L-methionine-R-sulfoxide reductase, EC 1.8.4.14
   L-methionine-R-sulfoxide + Reduced thioredoxin => Oxidized thioredoxin + H2O + L-Methionine  (cytosol)
   Genes: (E2348C_1905 and E2348C_2859) or (E2348C_1905 and E2348C_4081)

12. Homoserine O-succinyltransferase, EC 2.3.1.46
   L-Homoserine + Succinyl-CoA => CoA + O-Succinyl-L-homoserine  (cytosol)
   Genes: E2348C_4316

13. O-succinylhomoserine lyase (L-cysteine), EC 2.5.1.48
   L-Cysteine + O-Succinyl-L-homoserine => H+ + Succinate + L-Cystathionine  (cytosol)
   Genes: E2348C_4243

14. Cystathionine b-lyase, EC 4.4.1.8
   L-Cystathionine + H2O => Pyruvate + Ammonium + L-Homocysteine  (cytosol)
   Genes: E2348C_1707 or E2348C_3294

Genes: E2348C_0166, E2348C_1707, E2348C_3294, E2348C_4316, E2348C_3195, E2348C_4321, E2348C_4130, E2348C_4549, E2348C_2859, E2348C_4081, E2348C_1905, E2348C_2955, E2348C_4243

Subsystem: Methionine Metabolism